Vitamin B6 metabolism in Helicobacter pylori oki828
Subsystem of 1382926.3 (emmamglass/Bacterial_Pathogens_GENRE_Database), a genome-scale metabolic model of Helicobacter pylori oki828. It holds 7 reactions and 4 genes.
The model file names no subsystems; reactions are grouped by the subsystem or pathway that their identifiers have in BiGG, VMH, KEGG or MetaCyc, so a group may be only a fragment of its pathway.
The model names genes by KEGG entries, such as rhj:HZY79_12550. These are probably homologs, not this organism's own genes.

reaction | equation | compartment | EC | gene rule | PMID
rxn03951_c: NAD-dependent threonine 4-phosphate dehydrogenase | 4-(Phosphonooxy)-threonine + NAD <-> 2-Amino-3-oxo-4-phosphonooxybutyrate + NADH + H+ | cytosol | 1.1.1.262 | rhj:HZY79_12550 or hpy:HP1583 | -
rxn05116_c: rxn05116 | H+ + 2-Amino-3-oxo-4-phosphonooxybutyrate -> 3-Amino-2-oxopropyl phosphate + CO2 | cytosol | - | rhj:HZY79_12550 or hpy:HP1583 | -
rxn04070_c: pyridoxine 5'-phosphate synthase | 3-Amino-2-oxopropyl phosphate + 1-deoxy-D-xylulose5-phosphate -> Pyridoxine phosphate + 2 H2O + Phosphate + H+ | cytosol | 2.6.99.2 | hpyg:HPOKI673_00045 | -
rxn03446_c: O-Phospho-4-hydroxy-L-threonine phospho-lyase (adding water) | H2O + 4-(Phosphonooxy)-threonine -> 4-Hydroxy-L-threonine + Phosphate | cytosol | 4.2.3.1 | hpye:HPOKI154_00575 | -
rxn05144_c: Pyridoxal 5-Phosphate Synthase | L-Glutamine + Glyceraldehyde3-phosphate + D-Ribulose5-phosphate -> 3 H2O + Phosphate + Pyridoxal phosphate + L-Glutamate + H+ | cytosol | - | - | -
rxn00124_c: ATP:pyridoxal 5'-phosphotransferase | Pyridoxal + ATP <-> Pyridoxal phosphate + ADP + H+ | cytosol | 2.7.1.35 | - | -
rxn38275_c: PYRIDOXINE-4-DEHYDROGENASE-RXN | NADP + Pyridoxol <-> NADPH + H+ + Pyridoxal | cytosol | 1.1.1.65 | - | -